One subsystem of Pseudomonas putida KT2440 (brsynth/rptools), a genome-scale metabolic model of Pseudomonas putida KT2440: 10 reactions and 10 genes.

1. R1D0E6BA2, EC 2.2.1.7
   H(+) + pyruvate + D-glyceraldehyde 3-phosphate → CO2 + 1-deoxy-D-xylulose 5-phosphate  (cytoplasm)
   Genes: DXS_PSEPK
   Rhea 12605, 12606; KEGG R05636; MetaNetX MNXR97831

2. R44EABFA5, EC 1.1.1.267
   H(+) + NADPH + 1-deoxy-D-xylulose 5-phosphate → 2-C-methyl-D-erythritol 4-phosphate + NADP(+)  (cytoplasm)
   Genes: DXR_PSEPK
   Rhea 13717, 13718; KEGG R05688; MetaNetX MNXR97830

3. RA5E05149, EC 2.7.7.60
   H(+) + 2-C-methyl-D-erythritol 4-phosphate + CTP → diphosphate + 4-CDP-2-C-methyl-D-erythritol  (cytoplasm)
   Genes: ISPD_PSEPK
   Rhea 13429, 13430; KEGG R05633; MetaNetX MNXR96807

4. R6DC5ED65, EC 2.7.1.148
   4-CDP-2-C-methyl-D-erythritol + ATP → H(+) + 4-CDP-2-C-methyl-D-erythritol 2-phosphate + ADP  (cytoplasm)
   Genes: ISPE_PSEPK
   Rhea 18437, 18438; KEGG R05634; MetaNetX MNXR96558

5. R870CDBC7, EC 4.6.1.12
   4-CDP-2-C-methyl-D-erythritol 2-phosphate → 2-C-methyl-D-erythritol 2,4-cyclic diphosphate + CMP  (cytoplasm)
   Genes: ISPF_PSEPK
   Rhea 23864, 23865; KEGG R05637; MetaNetX MNXR101424

6. R43732CB3_1, EC 2.3.1.9
   CoA + acetoacetyl-CoA → 2 acetyl-CoA  (cytoplasm)
   Genes: FADA_PSEPK or Q88KS4_PSEPK
   Rhea 21036, 21037; KEGG R00238; MetaNetX MNXR95194

7. R43732CB3_2, EC 2.3.1.9
   CoA + acetoacetyl-CoA ⇌ 2 acetyl-CoA  (cytoplasm)
   Genes: Q88L84_PSEPK
   Rhea 21036, 21037; KEGG R00238; MetaNetX MNXR95194

8. R5BA06EDB, EC 1.17.1.2
   H(+) + NADH + (2E)-4-hydroxy-3-methylbut-2-enyl diphosphate → H2O + NAD(+) + isopentenyl diphosphate  (cytoplasm)
   Genes: ISPH_PSEPK
   MetaNetX MNXR100874

9. R4E5FD3D5, EC 2.5.1.10
   (2E)-geranyl diphosphate + isopentenyl diphosphate → diphosphate + (2E,6E)-farnesyl diphosphate  (cytoplasm)
   Genes: Q88QG6_PSEPK
   Rhea 19361, 19362; KEGG R02003; MetaNetX MNXR99634

10. RBCEFD4FC, EC 2.5.1.1
   dimethylallyl diphosphate + isopentenyl diphosphate → (2E)-geranyl diphosphate + diphosphate  (cytoplasm)
   Genes: Q88QG6_PSEPK
   Rhea 22408, 22409; KEGG R01658; MetaNetX MNXR97512

Subsystem: seed:Isoprenoid Biosynthesis/Pyruvate and Glyceraldehyde3P to IsopentenylPP